# Ascorbate and aldarate metabolism - Rhodococcus sp. JS3073
KEGG pathway rhjs00053
Organism: Rhodococcus sp. JS3073 (Prokaryotes > Bacteria > Actinomycetota > Rhodococcus)
Projected from a reference pathway through KEGG orthologs, so not all of it need apply to this organism.
Class: Metabolism > Carbohydrate metabolism

## Reactions
UDP-glucose => UDP-glucuronate. UDP-glucose + H2O + 2 NAD+ <=> UDP-glucuronate + 2 NADH + 2 H+ (R00286, EC 1.1.1.22). Catalysed by UDPglucose 6-dehydrogenase: OYT95_09420, OYT95_09460.
L-Gulonate <=> L-Gulono-1,4-lactone. L-Gulono-1,4-lactone + H2O <=> L-Gulonate (R02933, EC 3.1.1.17). Catalysed by gluconolactonase: OYT95_36120.
L-Galactose => L-Galactono-1,4-lactone. L-Galactose + NAD+ <=> L-Galactono-1,4-lactone + NADH + H+ (R07675, EC 1.1.1.122). Catalysed by D-threo-aldose 1-dehydrogenase: OYT95_26615, OYT95_36060.
D-Glucuronolactone <=> D-Glucarate. D-Glucuronolactone + NAD+ + 2 H2O <=> D-Glucarate + NADH + H+ (R02957, EC 1.2.1.3). Catalysed by aldehyde dehydrogenase (NAD+): OYT95_00925, OYT95_01130, OYT95_02165, OYT95_10320, OYT95_10705, OYT95_13440, OYT95_15575, OYT95_21670, OYT95_22310, OYT95_22575, OYT95_22715, OYT95_22810, OYT95_23080, OYT95_23115, OYT95_23910, OYT95_24740, OYT95_29930, OYT95_35435, OYT95_35625, OYT95_36145, OYT95_37310, OYT95_38785, OYT95_38975, OYT95_39200, OYT95_40065, OYT95_40070, OYT95_40590, OYT95_42575.
D-Glucarate <=> 5-Dehydro-4-deoxy-D-glucarate. D-Glucarate <=> 5-Dehydro-4-deoxy-D-glucarate + H2O (R02752, EC 4.2.1.40). Catalysed by glucarate dehydratase: gudD (OYT95_17500), OYT95_18440.
5-Dehydro-4-deoxy-D-glucarate <=> 2,5-Dioxopentanoate. 5-Dehydro-4-deoxy-D-glucarate <=> 2,5-Dioxopentanoate + H2O + CO2 (R02279, EC 4.2.1.41). Catalysed by 5-dehydro-4-deoxyglucarate dehydratase: OYT95_08100, OYT95_18445, kdgD (OYT95_21605).
2,5-Dioxopentanoate <=> 2-Oxoglutarate. 2,5-Dioxopentanoate + NADP+ + H2O <=> 2-Oxoglutarate + NADPH + H+ (R00264, EC 1.2.1.26, 1.2.1.3). Catalysed by aldehyde dehydrogenase (NAD+): OYT95_00925, OYT95_01130, OYT95_02165, OYT95_10320, OYT95_10705, OYT95_13440, OYT95_15575, OYT95_21670, OYT95_22310, OYT95_22575, OYT95_22715, OYT95_22810, OYT95_23080, OYT95_23115, OYT95_23910, OYT95_24740, OYT95_29930, OYT95_35435, OYT95_35625, OYT95_36145, OYT95_37310, OYT95_38785, OYT95_38975, OYT95_39200, OYT95_40065, OYT95_40070, OYT95_40590, OYT95_42575; 2,5-dioxopentanoate dehydrogenase: OYT95_18450.
5-Dehydro-4-deoxy-D-glucarate <=> 2-Hydroxy-3-oxopropanoate + Pyruvate. 5-Dehydro-4-deoxy-D-glucarate <=> Pyruvate + 2-Hydroxy-3-oxopropanoate (R02754, EC 4.1.2.20). Catalysed by 2-dehydro-3-deoxyglucarate aldolase: OYT95_23775.
2-Hydroxy-3-oxopropanoate + Pyruvate <=> 2-Dehydro-3-deoxy-D-glucarate (R03277, EC 4.1.2.20). Catalysed by 2-dehydro-3-deoxyglucarate aldolase: OYT95_23775.
D-Glucarate <=> 2-Dehydro-3-deoxy-D-glucarate. D-Glucarate <=> 2-Dehydro-3-deoxy-D-glucarate + H2O (R08056, EC 4.2.1.40). Catalysed by glucarate dehydratase: gudD, OYT95_18440.
D-Galacturonate => D-Galactaro-1,5-lactone. D-Galacturonate + NAD+ <=> D-Galactaro-1,5-lactone + NADH + H+ (R10841, EC 1.1.1.203). Catalysed by uronate dehydrogenase: OYT95_08110.

## Compounds on the reference map, across all species
Pyruvate; 2-Oxoglutarate; UDP-glucose; Ascorbate; GDP-mannose; myo-Inositol; UDP-glucuronate; D-Glucuronate; D-Arabinose; D-Xylulose 5-phosphate; L-Arabinose; D-Galacturonate; 2,5-Dioxopentanoate; L-Arabinonate; D-Tagaturonate; UDP-D-galacturonate; 3-Dehydro-L-gulonate; D-Arabinono-1,4-lactone; 5-Dehydro-4-deoxy-D-glucarate; 2-Dehydro-3-deoxy-L-arabinonate; L-Gulonate; D-Glucarate; D-Arabinonate; D-Galactarate; L-Gulono-1,4-lactone; Monodehydroascorbate; L-Ribulose 5-phosphate; L-Arabinono-1,4-lactone; L-Galactono-1,4-lactone; 2-Hydroxy-3-oxopropanoate; Threonate; L-Galactose; GDP-L-galactose; D-Glucuronolactone; beta-D-Glucuronoside; 3-Dehydro-L-threonate; L-xylo-Hexulonolactone; L-Xylulose 5-phosphate; 2-Dehydro-3-deoxy-D-xylonate; 2-Dehydro-3-deoxy-D-glucarate; 1-Phospho-alpha-D-galacturonate; (4R,5S)-4,5,6-Trihydroxy-2,3-dioxohexanoate; D-Glucuronate 1-phosphate; L-Xylonate; L-Lyxonate; Dehydroascorbate; Dehydro-D-arabinono-1,4-lactone; 3-Dehydro-L-gulonate 6-phosphate; L-Gulose; L-Gulose 1-phosphate; GDP-L-gulose; beta-L-Galactose 1-phosphate; L-Galactonate; L-Ascorbate 6-phosphate; D-Galactaro-1,5-lactone; D-Galactaro-1,4-lactone; L-Galactono-1,5-lactone

## Related pathways
Citrate cycle (TCA cycle); Pentose and glucuronate interconversions; Fructose and mannose metabolism; Amino sugar and nucleotide sugar metabolism; Glyoxylate and dicarboxylate metabolism
